# Exopolysaccharide biosynthesis - Helicobacter pylori UM299
KEGG pathway hpym00543
Organism: Helicobacter pylori UM299 (Prokaryotes > Bacteria > Campylobacterota > Helicobacter)
The steps and any description are KEGG's general ones. This genome's genes are matched to them by orthology.
Class: Metabolism > Glycan biosynthesis and metabolism

## Genes
K749_07730: serine acetyltransferase [K00640; EC 2.3.1.30]
